Path2Models BMID000000140576: Sphingolipid metabolism
Organism: Salmonella typhimurium (strain ATCC 68169 / UK-1)
4 reactions and 3 genes.
The model assigns no subsystems; reactions are grouped by the KEGG pathway of their KEGG reaction, so a group may be only a fragment of its pathway. Arrows are two-way because the pipeline did not curate directions.

- H2O + lactosyl-N-acylsphingosine <=> D-galactosyl-N-acylsphingosine + D-galactopyranose in the intracellular. Digalactosylceramide galactohydrolase (EC 3.2.1.22), encoded by STMUK_4283.
- 2 H(+) + D-galactosyl-N-acylsphingosine + sulfate <=> galactosylceramide sulfate + H2O in the intracellular. Sulfatide sulfohydrolase (EC 3.1.6.1, 3.1.6.8), encoded by STMUK_3110.
- H2O + beta-D-glucosyl-(1<->1)-ceramide <=> N-acylsphingosine + D-glucopyranose in the intracellular. D-Glucosyl-N-acylsphingosine glucohydrolase (EC 3.2.1.45, 3.2.1.62), encoded by STMUK_4412.
- H(+) + UDP + beta-D-glucosyl-(1<->1)-ceramide <=> N-acylsphingosine + UDP-D-glucose(2-) in the intracellular. UDP-glucose:N-acylsphingosine D-glucosyltransferase (EC 2.4.1.80), encoded by STMUK_4412.